# Metabolic pathways - Acinetobacter baumannii AC29 (part 1 of 7)
KEGG pathway abw01100
Organism: Acinetobacter baumannii AC29 (Prokaryotes > Bacteria > other Gammaproteobacteria > Acinetobacter)
The steps and any description are KEGG's general ones. This genome's genes are matched to them by orthology.
Class: Pathway map

Fatty acid biosynthesis, elongation (module M00083, complete in this genome)
Step 1: Acetyl-[acyl-carrier protein] + Malonyl-[acyl-carrier protein] <=> Acetoacetyl-[acp]. Acetyl-[acyl-carrier protein] + Malonyl-[acyl-carrier protein] <=> Acetoacetyl-[acp] + CO2 + Acyl-carrier protein (R04355, EC 2.3.1.179, 2.3.1.41). Catalysed by 3-oxoacyl-[acyl-carrier-protein] synthase I: BL01_01290, BL01_08005, BL01_16920; 3-oxoacyl-[acyl-carrier-protein] synthase II: BL01_16905.
Step 2: Acetoacetyl-[acp] <=> (3R)-3-Hydroxybutanoyl-[acyl-carrier protein]. (3R)-3-Hydroxybutanoyl-[acyl-carrier protein] + NADP+ <=> Acetoacetyl-[acp] + NADPH + H+ (R04533, EC 1.1.1.100). Catalysed by 3-oxoacyl-[acyl-carrier protein] reductase: BL01_00750, BL01_02385, BL01_07790, fabG (BL01_14355), BL01_16110, fabG (BL01_16910).
Step 3: (3R)-3-Hydroxybutanoyl-[acyl-carrier protein] <=> But-2-enoyl-[acyl-carrier protein]. (3R)-3-Hydroxybutanoyl-[acyl-carrier protein] <=> But-2-enoyl-[acyl-carrier protein] + H2O (R04428, EC 4.2.1.59). Catalysed by 3-hydroxyacyl-[acyl-carrier-protein] dehydratase: BL01_04310.
Step 4: But-2-enoyl-[acyl-carrier protein] <=> Butyryl-[acp]. Butyryl-[acp] + NAD+ <=> But-2-enoyl-[acyl-carrier protein] + NADH + H+ (R04429, EC 1.3.1.9). Catalysed by enoyl-[acyl-carrier protein] reductase I: BL01_16860. Alternatively: Butyryl-[acp] + NADP+ <=> But-2-enoyl-[acyl-carrier protein] + NADPH + H+ (R04430, EC 1.3.1.10). Catalysed by enoyl-[acyl-carrier protein] reductase I: BL01_16860.
Step 5: Butyryl-[acp] + Malonyl-[acyl-carrier protein] <=> 3-Oxohexanoyl-[acp]. Butyryl-[acp] + Malonyl-[acyl-carrier protein] <=> 3-Oxohexanoyl-[acp] + CO2 + Acyl-carrier protein (R04952, EC 2.3.1.179, 2.3.1.41). Catalysed by 3-oxoacyl-[acyl-carrier-protein] synthase I: BL01_01290, BL01_08005, BL01_16920; 3-oxoacyl-[acyl-carrier-protein] synthase II: BL01_16905.
Step 6: 3-Oxohexanoyl-[acp] <=> (3R)-3-Hydroxyhexanoyl-[acyl-carrier protein]. (3R)-3-Hydroxyhexanoyl-[acyl-carrier protein] + NADP+ <=> 3-Oxohexanoyl-[acp] + NADPH + H+ (R04953, EC 1.1.1.100). Catalysed by 3-oxoacyl-[acyl-carrier protein] reductase: BL01_00750, BL01_02385, BL01_07790, fabG, BL01_16110.
Step 7: (3R)-3-Hydroxyhexanoyl-[acyl-carrier protein] <=> trans-Hex-2-enoyl-[acp]. (3R)-3-Hydroxyhexanoyl-[acyl-carrier protein] <=> trans-Hex-2-enoyl-[acp] + H2O (R04954, EC 4.2.1.59). Catalysed by 3-hydroxyacyl-[acyl-carrier-protein] dehydratase: BL01_04310.
Step 8: trans-Hex-2-enoyl-[acp] <=> Hexanoyl-[acp]. Hexanoyl-[acp] + NAD+ <=> trans-Hex-2-enoyl-[acp] + NADH + H+ (R04955, EC 1.3.1.9). Catalysed by enoyl-[acyl-carrier protein] reductase I: BL01_16860. Alternatively: Hexanoyl-[acp] + NADP+ <=> trans-Hex-2-enoyl-[acp] + NADPH + H+ (R04956, EC 1.3.1.10). Catalysed by enoyl-[acyl-carrier protein] reductase I: BL01_16860.
Step 9: Hexanoyl-[acp] + Malonyl-[acyl-carrier protein] <=> 3-Oxooctanoyl-[acp]. Hexanoyl-[acp] + Malonyl-[acyl-carrier protein] <=> 3-Oxooctanoyl-[acp] + CO2 + Acyl-carrier protein (R04957, EC 2.3.1.179, 2.3.1.41). Catalysed by 3-oxoacyl-[acyl-carrier-protein] synthase I: BL01_01290, BL01_08005, BL01_16920; 3-oxoacyl-[acyl-carrier-protein] synthase II: BL01_16905.
Step 10: 3-Oxooctanoyl-[acp] <=> (3R)-3-Hydroxyoctanoyl-[acyl-carrier protein]. (3R)-3-Hydroxyoctanoyl-[acyl-carrier protein] + NADP+ <=> 3-Oxooctanoyl-[acp] + NADPH + H+ (R04536, EC 1.1.1.100). Catalysed by 3-oxoacyl-[acyl-carrier protein] reductase: BL01_00750, BL01_02385, BL01_07790, fabG, BL01_16110.
Step 11: (3R)-3-Hydroxyoctanoyl-[acyl-carrier protein] <=> trans-Oct-2-enoyl-[acp]. (3R)-3-Hydroxyoctanoyl-[acyl-carrier protein] <=> trans-Oct-2-enoyl-[acp] + H2O (R04537, EC 4.2.1.59). Catalysed by 3-hydroxyacyl-[acyl-carrier-protein] dehydratase: BL01_04310.
Step 12: trans-Oct-2-enoyl-[acp] <=> Octanoyl-[acp]. Octanoyl-[acp] + NAD+ <=> trans-Oct-2-enoyl-[acp] + NADH + H+ (R04958, EC 1.3.1.9). Catalysed by enoyl-[acyl-carrier protein] reductase I: BL01_16860. Alternatively: Octanoyl-[acp] + NADP+ <=> trans-Oct-2-enoyl-[acp] + NADPH + H+ (R04959, EC 1.3.1.10). Catalysed by enoyl-[acyl-carrier protein] reductase I: BL01_16860.
Step 13: Octanoyl-[acp] + Malonyl-[acyl-carrier protein] <=> 3-Oxodecanoyl-[acp]. Octanoyl-[acp] + Malonyl-[acyl-carrier protein] <=> 3-Oxodecanoyl-[acp] + CO2 + Acyl-carrier protein (R04960, EC 2.3.1.179, 2.3.1.41). Catalysed by 3-oxoacyl-[acyl-carrier-protein] synthase I: BL01_01290, BL01_08005, BL01_16920; 3-oxoacyl-[acyl-carrier-protein] synthase II: BL01_16905.
Step 14: 3-Oxodecanoyl-[acp] <=> (3R)-3-Hydroxydecanoyl-[acyl-carrier protein]. (3R)-3-Hydroxydecanoyl-[acyl-carrier protein] + NADP+ <=> 3-Oxodecanoyl-[acp] + NADPH (R04534, EC 1.1.1.100). Catalysed by 3-oxoacyl-[acyl-carrier protein] reductase: BL01_00750, BL01_02385, BL01_07790, fabG, BL01_16110.
Step 15: (3R)-3-Hydroxydecanoyl-[acyl-carrier protein] <=> trans-Dec-2-enoyl-[acp]. (3R)-3-Hydroxydecanoyl-[acyl-carrier protein] <=> trans-Dec-2-enoyl-[acp] + H2O (R04535, EC 4.2.1.59). Catalysed by 3-hydroxyacyl-[acyl-carrier-protein] dehydratase: BL01_04310.
Step 16: trans-Dec-2-enoyl-[acp] <=> Decanoyl-[acp]. Decanoyl-[acp] + NAD+ <=> trans-Dec-2-enoyl-[acp] + NADH + H+ (R04961, EC 1.3.1.9). Catalysed by enoyl-[acyl-carrier protein] reductase I: BL01_16860. Alternatively: Decanoyl-[acp] + NADP+ <=> trans-Dec-2-enoyl-[acp] + NADPH + H+ (R04962, EC 1.3.1.10). Catalysed by enoyl-[acyl-carrier protein] reductase I: BL01_16860.
Step 17: Decanoyl-[acp] + Malonyl-[acyl-carrier protein] <=> 3-Oxododecanoyl-[acp]. Decanoyl-[acp] + Malonyl-[acyl-carrier protein] <=> 3-Oxododecanoyl-[acp] + CO2 + Acyl-carrier protein (R04963, EC 2.3.1.179, 2.3.1.41). Catalysed by 3-oxoacyl-[acyl-carrier-protein] synthase I: BL01_01290, BL01_08005, BL01_16920; 3-oxoacyl-[acyl-carrier-protein] synthase II: BL01_16905.
Step 18: 3-Oxododecanoyl-[acp] <=> (3R)-3-Hydroxydodecanoyl-[acyl-carrier protein]. (3R)-3-Hydroxydodecanoyl-[acyl-carrier protein] + NADP+ <=> 3-Oxododecanoyl-[acp] + NADPH + H+ (R04964, EC 1.1.1.100). Catalysed by 3-oxoacyl-[acyl-carrier protein] reductase: BL01_00750, BL01_02385, BL01_07790, fabG, BL01_16110.
Step 19: (3R)-3-Hydroxydodecanoyl-[acyl-carrier protein] <=> trans-Dodec-2-enoyl-[acp]. (3R)-3-Hydroxydodecanoyl-[acyl-carrier protein] <=> trans-Dodec-2-enoyl-[acp] + H2O (R04965, EC 4.2.1.59). Catalysed by 3-hydroxyacyl-[acyl-carrier-protein] dehydratase: BL01_04310.
Step 20: trans-Dodec-2-enoyl-[acp] <=> Dodecanoyl-[acyl-carrier protein]. Dodecanoyl-[acyl-carrier protein] + NAD+ <=> trans-Dodec-2-enoyl-[acp] + NADH + H+ (R04724, EC 1.3.1.9). Catalysed by enoyl-[acyl-carrier protein] reductase I: BL01_16860. Alternatively: Dodecanoyl-[acyl-carrier protein] + NADP+ <=> trans-Dodec-2-enoyl-[acp] + NADPH + H+ (R04725, EC 1.3.1.10). Catalysed by enoyl-[acyl-carrier protein] reductase I: BL01_16860.
Step 21: Dodecanoyl-[acyl-carrier protein] + Malonyl-[acyl-carrier protein] <=> 3-Oxotetradecanoyl-[acp]. Dodecanoyl-[acyl-carrier protein] + Malonyl-[acyl-carrier protein] <=> 3-Oxotetradecanoyl-[acp] + CO2 + Acyl-carrier protein (R04726, EC 2.3.1.179, 2.3.1.41). Catalysed by 3-oxoacyl-[acyl-carrier-protein] synthase I: BL01_01290, BL01_08005, BL01_16920; 3-oxoacyl-[acyl-carrier-protein] synthase II: BL01_16905.
Step 22: 3-Oxotetradecanoyl-[acp] <=> (3R)-3-Hydroxytetradecanoyl-[acyl-carrier protein]. (3R)-3-Hydroxytetradecanoyl-[acyl-carrier protein] + NADP+ <=> 3-Oxotetradecanoyl-[acp] + NADPH + H+ (R04566, EC 1.1.1.100). Catalysed by 3-oxoacyl-[acyl-carrier protein] reductase: BL01_00750, BL01_02385, BL01_07790, fabG, BL01_16110.
Step 23: (3R)-3-Hydroxytetradecanoyl-[acyl-carrier protein] <=> trans-Tetradec-2-enoyl-[acp]. (3R)-3-Hydroxytetradecanoyl-[acyl-carrier protein] <=> trans-Tetradec-2-enoyl-[acp] + H2O (R04568, EC 4.2.1.59). Catalysed by 3-hydroxyacyl-[acyl-carrier-protein] dehydratase: BL01_04310.
Step 24: trans-Tetradec-2-enoyl-[acp] <=> Tetradecanoyl-[acp]. Tetradecanoyl-[acp] + NAD+ <=> trans-Tetradec-2-enoyl-[acp] + NADH + H+ (R04966, EC 1.3.1.9). Catalysed by enoyl-[acyl-carrier protein] reductase I: BL01_16860. Alternatively: Tetradecanoyl-[acp] + NADP+ <=> trans-Tetradec-2-enoyl-[acp] + NADPH + H+ (R04967, EC 1.3.1.10). Catalysed by enoyl-[acyl-carrier protein] reductase I: BL01_16860.
Step 25: Tetradecanoyl-[acp] + Malonyl-[acyl-carrier protein] <=> 3-Oxohexadecanoyl-[acp]. Tetradecanoyl-[acp] + Malonyl-[acyl-carrier protein] <=> 3-Oxohexadecanoyl-[acp] + CO2 + Acyl-carrier protein (R04968, EC 2.3.1.179, 2.3.1.41). Catalysed by 3-oxoacyl-[acyl-carrier-protein] synthase I: BL01_01290, BL01_08005, BL01_16920; 3-oxoacyl-[acyl-carrier-protein] synthase II: BL01_16905.
Step 26: 3-Oxohexadecanoyl-[acp] <=> (3R)-3-Hydroxypalmitoyl-[acyl-carrier protein]. (3R)-3-Hydroxypalmitoyl-[acyl-carrier protein] + NADP+ <=> 3-Oxohexadecanoyl-[acp] + NADPH + H+ (R04543, EC 1.1.1.100). Catalysed by 3-oxoacyl-[acyl-carrier protein] reductase: BL01_00750, BL01_02385, BL01_07790, fabG, BL01_16110.
Step 27: (3R)-3-Hydroxypalmitoyl-[acyl-carrier protein] <=> trans-Hexadec-2-enoyl-[acp]. (3R)-3-Hydroxypalmitoyl-[acyl-carrier protein] <=> trans-Hexadec-2-enoyl-[acp] + H2O (R04544, EC 4.2.1.59). Catalysed by 3-hydroxyacyl-[acyl-carrier-protein] dehydratase: BL01_04310.
Step 28: trans-Hexadec-2-enoyl-[acp] <=> Hexadecanoyl-[acp]. Hexadecanoyl-[acp] + NAD+ <=> trans-Hexadec-2-enoyl-[acp] + NADH + H+ (R04969, EC 1.3.1.9). Catalysed by enoyl-[acyl-carrier protein] reductase I: BL01_16860. Alternatively: Hexadecanoyl-[acp] + NADP+ <=> trans-Hexadec-2-enoyl-[acp] + NADPH + H+ (R04970, EC 1.3.1.10). Catalysed by enoyl-[acyl-carrier protein] reductase I: BL01_16860.

beta-Oxidation (module M00087, complete in this genome)
Step 1: Palmitoyl-CoA <=> trans-Hexadec-2-enoyl-CoA. Palmitoyl-CoA + FAD <=> trans-Hexadec-2-enoyl-CoA + FADH2 (R01279, EC 1.3.8.7, 1.3.8.8, 1.3.99.-). Catalysed by acyl-CoA dehydrogenase: BL01_00680, BL01_08555, BL01_15730, BL01_16105; long-chain-acyl-CoA dehydrogenase: BL01_03630, BL01_09165; acyl-CoA dehydrogenase: BL01_08880.
Step 2: trans-Hexadec-2-enoyl-CoA <=> (S)-3-Hydroxyhexadecanoyl-CoA. (S)-3-Hydroxyhexadecanoyl-CoA <=> trans-Hexadec-2-enoyl-CoA + H2O (R04738, EC 4.2.1.17). Catalysed by enoyl-CoA hydratase: BL01_01185, BL01_02115, BL01_18025; 3-hydroxyacyl-CoA dehydrogenase / enoyl-CoA hydratase / 3-hydroxybutyryl-CoA epimerase: BL01_10580; 3-hydroxyacyl-CoA dehydrogenase / enoyl-CoA hydratase / 3-hydroxybutyryl-CoA epimerase / enoyl-CoA isomerase: fadB (BL01_03285).
Step 3: (S)-3-Hydroxyhexadecanoyl-CoA <=> 3-Oxopalmitoyl-CoA. (S)-3-Hydroxyhexadecanoyl-CoA + NAD+ <=> 3-Oxopalmitoyl-CoA + NADH + H+ (R04737, EC 1.1.1.35). Catalysed by 3-hydroxyacyl-CoA dehydrogenase / enoyl-CoA hydratase / 3-hydroxybutyryl-CoA epimerase: BL01_10580; 3-hydroxyacyl-CoA dehydrogenase / enoyl-CoA hydratase / 3-hydroxybutyryl-CoA epimerase / enoyl-CoA isomerase: fadB.
Step 4: 3-Oxopalmitoyl-CoA <=> Tetradecanoyl-CoA + Acetyl-CoA. Tetradecanoyl-CoA + Acetyl-CoA <=> CoA + 3-Oxopalmitoyl-CoA (R03991, EC 2.3.1.16). Catalysed by acetyl-CoA acyltransferase: fadA (BL01_03290).
Step 5: Tetradecanoyl-CoA <=> trans-Tetradec-2-enoyl-CoA. Tetradecanoyl-CoA + FAD <=> trans-Tetradec-2-enoyl-CoA + FADH2 (R03990, EC 1.3.8.7, 1.3.8.8, 1.3.99.-). Catalysed by acyl-CoA dehydrogenase: BL01_00680, BL01_08555, BL01_15730, BL01_16105; long-chain-acyl-CoA dehydrogenase: BL01_03630, BL01_09165; acyl-CoA dehydrogenase: BL01_08880.
Step 6: trans-Tetradec-2-enoyl-CoA <=> (S)-3-Hydroxytetradecanoyl-CoA. (S)-3-Hydroxytetradecanoyl-CoA <=> trans-Tetradec-2-enoyl-CoA + H2O (R04740, EC 4.2.1.17). Catalysed by enoyl-CoA hydratase: BL01_01185, BL01_02115, BL01_18025; 3-hydroxyacyl-CoA dehydrogenase / enoyl-CoA hydratase / 3-hydroxybutyryl-CoA epimerase: BL01_10580; 3-hydroxyacyl-CoA dehydrogenase / enoyl-CoA hydratase / 3-hydroxybutyryl-CoA epimerase / enoyl-CoA isomerase: fadB.
Step 7: (S)-3-Hydroxytetradecanoyl-CoA <=> 3-Oxotetradecanoyl-CoA. (S)-3-Hydroxytetradecanoyl-CoA + NAD+ <=> 3-Oxotetradecanoyl-CoA + NADH (R04739, EC 1.1.1.35). Catalysed by 3-hydroxyacyl-CoA dehydrogenase / enoyl-CoA hydratase / 3-hydroxybutyryl-CoA epimerase: BL01_10580; 3-hydroxyacyl-CoA dehydrogenase / enoyl-CoA hydratase / 3-hydroxybutyryl-CoA epimerase / enoyl-CoA isomerase: fadB.
Step 8: 3-Oxotetradecanoyl-CoA <=> Lauroyl-CoA + Acetyl-CoA. Lauroyl-CoA + Acetyl-CoA <=> CoA + 3-Oxotetradecanoyl-CoA (R03858, EC 2.3.1.16). Catalysed by acetyl-CoA acyltransferase: fadA.
Step 9: Lauroyl-CoA <=> 2-trans-Dodecenoyl-CoA. Lauroyl-CoA + FAD <=> 2-trans-Dodecenoyl-CoA + FADH2 (R03857, EC 1.3.8.7, 1.3.8.8, 1.3.99.-). Catalysed by acyl-CoA dehydrogenase: BL01_00680, BL01_08555, BL01_15730, BL01_16105; long-chain-acyl-CoA dehydrogenase: BL01_03630, BL01_09165; acyl-CoA dehydrogenase: BL01_08880.
Step 10: 2-trans-Dodecenoyl-CoA <=> (S)-3-Hydroxydodecanoyl-CoA. (S)-3-Hydroxydodecanoyl-CoA <=> 2-trans-Dodecenoyl-CoA + H2O (R04170, EC 4.2.1.17). Catalysed by enoyl-CoA hydratase: BL01_01185, BL01_02115, BL01_18025; 3-hydroxyacyl-CoA dehydrogenase / enoyl-CoA hydratase / 3-hydroxybutyryl-CoA epimerase: BL01_10580; 3-hydroxyacyl-CoA dehydrogenase / enoyl-CoA hydratase / 3-hydroxybutyryl-CoA epimerase / enoyl-CoA isomerase: fadB.
Step 11: (S)-3-Hydroxydodecanoyl-CoA <=> 3-Oxododecanoyl-CoA. (S)-3-Hydroxydodecanoyl-CoA + NAD+ <=> 3-Oxododecanoyl-CoA + NADH + H+ (R04741, EC 1.1.1.35). Catalysed by 3-hydroxyacyl-CoA dehydrogenase / enoyl-CoA hydratase / 3-hydroxybutyryl-CoA epimerase: BL01_10580; 3-hydroxyacyl-CoA dehydrogenase / enoyl-CoA hydratase / 3-hydroxybutyryl-CoA epimerase / enoyl-CoA isomerase: fadB.
Step 12: 3-Oxododecanoyl-CoA <=> Decanoyl-CoA + Acetyl-CoA. Decanoyl-CoA + Acetyl-CoA <=> CoA + 3-Oxododecanoyl-CoA (R04742, EC 2.3.1.16). Catalysed by acetyl-CoA acyltransferase: fadA.
Step 13: Decanoyl-CoA <=> trans-Dec-2-enoyl-CoA. Decanoyl-CoA + FAD <=> trans-Dec-2-enoyl-CoA + FADH2 (R04754, EC 1.3.8.7, 1.3.8.8, 1.3.99.-). Catalysed by acyl-CoA dehydrogenase: BL01_00680, BL01_08555, BL01_15730, BL01_16105; long-chain-acyl-CoA dehydrogenase: BL01_03630, BL01_09165; acyl-CoA dehydrogenase: BL01_08880.
Step 14: trans-Dec-2-enoyl-CoA <=> (S)-Hydroxydecanoyl-CoA. (S)-Hydroxydecanoyl-CoA <=> trans-Dec-2-enoyl-CoA + H2O (R04744, EC 4.2.1.17). Catalysed by enoyl-CoA hydratase: BL01_01185, BL01_02115, BL01_18025; 3-hydroxyacyl-CoA dehydrogenase / enoyl-CoA hydratase / 3-hydroxybutyryl-CoA epimerase: BL01_10580; 3-hydroxyacyl-CoA dehydrogenase / enoyl-CoA hydratase / 3-hydroxybutyryl-CoA epimerase / enoyl-CoA isomerase: fadB.
Step 15: (S)-Hydroxydecanoyl-CoA <=> 3-Oxodecanoyl-CoA. Reaction R04743. No gene is listed for this step.
Step 16: 3-Oxodecanoyl-CoA <=> Octanoyl-CoA + Acetyl-CoA. Octanoyl-CoA + Acetyl-CoA <=> CoA + 3-Oxodecanoyl-CoA (R03778, EC 2.3.1.16). Catalysed by acetyl-CoA acyltransferase: fadA.
Step 17: Octanoyl-CoA <=> trans-Oct-2-enoyl-CoA. Octanoyl-CoA + FAD <=> trans-Oct-2-enoyl-CoA + FADH2 (R03777, EC 1.3.8.7, 1.3.8.8, 1.3.99.-). Catalysed by acyl-CoA dehydrogenase: BL01_00680, BL01_08555, BL01_15730, BL01_16105; long-chain-acyl-CoA dehydrogenase: BL01_03630, BL01_09165; acyl-CoA dehydrogenase: BL01_08880.
Step 18: trans-Oct-2-enoyl-CoA <=> (S)-3-Hydroxyoctanoyl-CoA. (S)-3-Hydroxyoctanoyl-CoA <=> trans-Oct-2-enoyl-CoA + H2O (R04746, EC 4.2.1.17). Catalysed by enoyl-CoA hydratase: BL01_01185, BL01_02115, BL01_18025; 3-hydroxyacyl-CoA dehydrogenase / enoyl-CoA hydratase / 3-hydroxybutyryl-CoA epimerase: BL01_10580; 3-hydroxyacyl-CoA dehydrogenase / enoyl-CoA hydratase / 3-hydroxybutyryl-CoA epimerase / enoyl-CoA isomerase: fadB.
Step 19: (S)-3-Hydroxyoctanoyl-CoA <=> 3-Oxooctanoyl-CoA. (S)-3-Hydroxyoctanoyl-CoA + NAD+ <=> 3-Oxooctanoyl-CoA + NADH + H+ (R04745, EC 1.1.1.35). Catalysed by 3-hydroxyacyl-CoA dehydrogenase / enoyl-CoA hydratase / 3-hydroxybutyryl-CoA epimerase: BL01_10580; 3-hydroxyacyl-CoA dehydrogenase / enoyl-CoA hydratase / 3-hydroxybutyryl-CoA epimerase / enoyl-CoA isomerase: fadB.
Step 20: 3-Oxooctanoyl-CoA <=> Hexanoyl-CoA + Acetyl-CoA. Hexanoyl-CoA + Acetyl-CoA <=> CoA + 3-Oxooctanoyl-CoA (R04747, EC 2.3.1.16). Catalysed by acetyl-CoA acyltransferase: fadA.
Step 21: Hexanoyl-CoA <=> trans-Hex-2-enoyl-CoA. Hexanoyl-CoA + FAD <=> trans-Hex-2-enoyl-CoA + FADH2 (R04751, EC 1.3.8.1, 1.3.8.7, 1.3.8.8, 1.3.99.-). Catalysed by butyryl-CoA dehydrogenase: BL01_01190; acyl-CoA dehydrogenase: BL01_00680, BL01_08555, BL01_15730, BL01_16105; long-chain-acyl-CoA dehydrogenase: BL01_03630, BL01_09165; acyl-CoA dehydrogenase: BL01_08880.
Step 22: trans-Hex-2-enoyl-CoA <=> (S)-Hydroxyhexanoyl-CoA. (S)-Hydroxyhexanoyl-CoA <=> trans-Hex-2-enoyl-CoA + H2O (R04749, EC 4.2.1.17). Catalysed by enoyl-CoA hydratase: BL01_01185, BL01_02115, BL01_18025; 3-hydroxyacyl-CoA dehydrogenase / enoyl-CoA hydratase / 3-hydroxybutyryl-CoA epimerase: BL01_10580; 3-hydroxyacyl-CoA dehydrogenase / enoyl-CoA hydratase / 3-hydroxybutyryl-CoA epimerase / enoyl-CoA isomerase: fadB.
Step 23: (S)-Hydroxyhexanoyl-CoA <=> 3-Oxohexanoyl-CoA. (S)-Hydroxyhexanoyl-CoA + NAD+ <=> 3-Oxohexanoyl-CoA + NADH + H+ (R04748, EC 1.1.1.35). Catalysed by 3-hydroxyacyl-CoA dehydrogenase / enoyl-CoA hydratase / 3-hydroxybutyryl-CoA epimerase: BL01_10580; 3-hydroxyacyl-CoA dehydrogenase / enoyl-CoA hydratase / 3-hydroxybutyryl-CoA epimerase / enoyl-CoA isomerase: fadB.
Step 24: 3-Oxohexanoyl-CoA <=> Butanoyl-CoA + Acetyl-CoA. Acetyl-CoA + Butanoyl-CoA <=> CoA + 3-Oxohexanoyl-CoA (R01177, EC 2.3.1.16, 2.3.1.9). Catalysed by acetyl-CoA C-acetyltransferase: BL01_08055, BL01_10530, BL01_10575, BL01_14360; acetyl-CoA acyltransferase: fadA.
Step 25: Butanoyl-CoA <=> Crotonoyl-CoA. Butanoyl-CoA + FAD <=> FADH2 + Crotonoyl-CoA (R01175, EC 1.3.8.1, 1.3.8.7, 1.3.99.-). Catalysed by butyryl-CoA dehydrogenase: BL01_01190; acyl-CoA dehydrogenase: BL01_00680, BL01_08555, BL01_15730, BL01_16105; acyl-CoA dehydrogenase: BL01_08880.
Step 26: Crotonoyl-CoA <=> (S)-3-Hydroxybutanoyl-CoA. (S)-3-Hydroxybutanoyl-CoA <=> Crotonoyl-CoA + H2O (R03026, EC 4.2.1.17). Catalysed by enoyl-CoA hydratase: BL01_01185, BL01_02115, BL01_18025; 3-hydroxyacyl-CoA dehydrogenase / enoyl-CoA hydratase / 3-hydroxybutyryl-CoA epimerase: BL01_10580; 3-hydroxyacyl-CoA dehydrogenase / enoyl-CoA hydratase / 3-hydroxybutyryl-CoA epimerase / enoyl-CoA isomerase: fadB.
Step 27: (S)-3-Hydroxybutanoyl-CoA <=> Acetoacetyl-CoA. (S)-3-Hydroxybutanoyl-CoA + NAD+ <=> Acetoacetyl-CoA + NADH + H+ (R01975, EC 1.1.1.35). Catalysed by 3-hydroxyacyl-CoA dehydrogenase / enoyl-CoA hydratase / 3-hydroxybutyryl-CoA epimerase: BL01_10580; 3-hydroxyacyl-CoA dehydrogenase / enoyl-CoA hydratase / 3-hydroxybutyryl-CoA epimerase / enoyl-CoA isomerase: fadB.
Step 28: Acetoacetyl-CoA <=> Acetyl-CoA. 2 Acetyl-CoA <=> CoA + Acetoacetyl-CoA (R00238, EC 2.3.1.16, 2.3.1.9). Catalysed by acetyl-CoA C-acetyltransferase: BL01_08055, BL01_10530, BL01_10575, BL01_14360; acetyl-CoA acyltransferase: fadA.

Citrate cycle (TCA cycle, Krebs cycle) (module M00009, complete in this genome)
Step 1: Acetyl-CoA + Oxaloacetate <=> Citrate. Citrate + CoA <=> Acetyl-CoA + H2O + Oxaloacetate (R00351, EC 2.3.3.1, 2.3.3.5). Catalysed by citrate synthase: gltA (BL01_05115); 2-methylcitrate synthase: BL01_01330.
Step 2: Citrate <=> Isocitrate. Citrate <=> cis-Aconitate + H2O (R01325, EC 4.2.1.3). Catalysed by aconitate hydratase: BL01_16765; aconitate hydratase 2 / 2-methylisocitrate dehydratase: BL01_17285. Then: Isocitrate <=> cis-Aconitate + H2O (R01900, EC 4.2.1.3). Catalysed by aconitate hydratase: BL01_16765; aconitate hydratase 2 / 2-methylisocitrate dehydratase: BL01_17285. Alternatively: Citrate <=> Isocitrate (R01324, EC 4.2.1.3). Catalysed by aconitate hydratase: BL01_16765; aconitate hydratase 2 / 2-methylisocitrate dehydratase: BL01_17285.
Step 3: Isocitrate <=> 2-Oxoglutarate. Isocitrate + NADP+ <=> Oxalosuccinate + NADPH + H+ (R01899, EC 1.1.1.42). Catalysed by isocitrate dehydrogenase: BL01_06415, BL01_06425. Then: Oxalosuccinate <=> 2-Oxoglutarate + CO2 (R00268, EC 1.1.1.42). Catalysed by isocitrate dehydrogenase: BL01_06415, BL01_06425. Alternatively: Isocitrate + NADP+ <=> 2-Oxoglutarate + CO2 + NADPH + H+ (R00267, EC 1.1.1.42). Catalysed by isocitrate dehydrogenase: BL01_06415, BL01_06425.
Step 4: 2-Oxoglutarate + Enzyme N6-(lipoyl)lysine => [Dihydrolipoyllysine-residue succinyltransferase] S-succinyldihydrolipoyllysine. 2-Oxoglutarate + Thiamin diphosphate <=> 3-Carboxy-1-hydroxypropyl-ThPP + CO2 (R00621, EC 1.2.4.2). Catalysed by 2-oxoglutarate dehydrogenase E1 component: BL01_05090. Then: 3-Carboxy-1-hydroxypropyl-ThPP + Enzyme N6-(lipoyl)lysine <=> [Dihydrolipoyllysine-residue succinyltransferase] S-succinyldihydrolipoyllysine + Thiamin diphosphate (R03316, EC 1.2.4.2). Catalysed by 2-oxoglutarate dehydrogenase E1 component: BL01_05090. Alternatively: 2-Oxoglutarate + Enzyme N6-(lipoyl)lysine <=> [Dihydrolipoyllysine-residue succinyltransferase] S-succinyldihydrolipoyllysine + CO2 (R01700, EC 1.2.4.2). Catalysed by 2-oxoglutarate dehydrogenase E1 component: BL01_05090.
Step 5: [Dihydrolipoyllysine-residue succinyltransferase] S-succinyldihydrolipoyllysine => Succinyl-CoA + Enzyme N6-(dihydrolipoyl)lysine. Succinyl-CoA + Enzyme N6-(dihydrolipoyl)lysine <=> CoA + [Dihydrolipoyllysine-residue succinyltransferase] S-succinyldihydrolipoyllysine (R02570, EC 2.3.1.61). Catalysed by 2-oxoglutarate dehydrogenase E2 component (dihydrolipoamide succinyltransferase): BL01_05085.
Step 6: Enzyme N6-(dihydrolipoyl)lysine <=> Enzyme N6-(lipoyl)lysine. Enzyme N6-(dihydrolipoyl)lysine + NAD+ <=> Enzyme N6-(lipoyl)lysine + NADH + H+ (R07618, EC 1.8.1.4). Catalysed by dihydrolipoyl dehydrogenase: BL01_05080, BL01_08200, BL01_10975.
Step 7: Succinyl-CoA <=> Succinate. ATP + Succinate + CoA <=> ADP + Orthophosphate + Succinyl-CoA (R00405, EC 6.2.1.5). Catalysed by succinyl-CoA synthetase alpha subunit: BL01_05070; succinyl-CoA synthetase beta subunit: sucC (BL01_05075). Alternatively: Succinyl-CoA + Acetate <=> Acetyl-CoA + Succinate (R10343, EC 2.8.3.18). Catalysed by succinyl-CoA:acetate CoA-transferase: BL01_09965.
Step 8: Succinate <=> Fumarate. Quinone + Succinate <=> Hydroquinone + Fumarate (R02164, EC 1.3.5.1). Catalysed by succinate dehydrogenase flavoprotein subunit: BL01_05100; succinate dehydrogenase iron-sulfur subunit: sdhB (BL01_05095); succinate dehydrogenase cytochrome b subunit: BL01_05110; succinate dehydrogenase membrane anchor subunit: BL01_05105.
Step 9: Fumarate <=> (S)-Malate. (S)-Malate <=> Fumarate + H2O (R01082, EC 4.2.1.2). Catalysed by fumarate hydratase, class I: BL01_12775; fumarate hydratase, class II: BL01_04420.
Step 10: (S)-Malate <=> Oxaloacetate. (S)-Malate + NAD+ <=> Oxaloacetate + NADH + H+ (R00342, EC 1.1.1.37). Catalysed by malate dehydrogenase: BL01_17455. Alternatively: (S)-Malate + Quinone <=> Oxaloacetate + Hydroquinone (R00361, EC 1.1.5.4). Catalysed by malate dehydrogenase (quinone): BL01_11335.

Tetrahydrofolate biosynthesis, GTP => THF (module M00126, complete in this genome)
Step 1: GTP <=> Formamidopyrimidine nucleoside triphosphate. GTP + H2O <=> Formamidopyrimidine nucleoside triphosphate (R00428, EC 3.5.4.16). Catalysed by GTP cyclohydrolase IA: BL01_08720.
Step 2: Formamidopyrimidine nucleoside triphosphate <=> 2,5-Diaminopyrimidine nucleoside triphosphate. Formamidopyrimidine nucleoside triphosphate + H2O <=> 2,5-Diaminopyrimidine nucleoside triphosphate + Formate (R05046, EC 3.5.4.16). Catalysed by GTP cyclohydrolase IA: BL01_08720.
Step 3: 2,5-Diaminopyrimidine nucleoside triphosphate <=> 2,5-Diamino-6-(5'-triphosphoryl-3',4'-trihydroxy-2'-oxopentyl)-amino-4-oxopyrimidine (R05048, EC 3.5.4.16). Catalysed by GTP cyclohydrolase IA: BL01_08720.
Step 4: 2,5-Diamino-6-(5'-triphosphoryl-3',4'-trihydroxy-2'-oxopentyl)-amino-4-oxopyrimidine <=> 7,8-Dihydroneopterin 3'-triphosphate. 7,8-Dihydroneopterin 3'-triphosphate + H2O <=> 2,5-Diamino-6-(5'-triphosphoryl-3',4'-trihydroxy-2'-oxopentyl)-amino-4-oxopyrimidine (R04639, EC 3.5.4.16). Catalysed by GTP cyclohydrolase IA: BL01_08720.
Step 5: 7,8-Dihydroneopterin 3'-triphosphate <=> Dihydroneopterin phosphate. Reaction R04638. No gene is listed for this step.
Step 6: Dihydroneopterin phosphate <=> 7,8-Dihydroneopterin. Reaction R04621. No gene is listed for this step.
Alternative to steps 5-6: 7,8-Dihydroneopterin 3'-triphosphate <=> 7,8-Dihydroneopterin. 7,8-Dihydroneopterin 3'-triphosphate + 3 H2O <=> 7,8-Dihydroneopterin + 3 Orthophosphate (R04620, EC 3.1.3.1). Catalysed by alkaline phosphatase D: BL01_05600.
Step 7: 7,8-Dihydroneopterin <=> 6-(Hydroxymethyl)-7,8-dihydropterin. 7,8-Dihydroneopterin <=> Glycolaldehyde + 6-(Hydroxymethyl)-7,8-dihydropterin (R03504, EC 4.1.2.25). Catalysed by 7,8-dihydroneopterin aldolase/epimerase/oxygenase: BL01_17215.
Step 8: 6-(Hydroxymethyl)-7,8-dihydropterin <=> 6-Hydroxymethyl-7,8-dihydropterin diphosphate. ATP + 6-(Hydroxymethyl)-7,8-dihydropterin <=> AMP + 6-Hydroxymethyl-7,8-dihydropterin diphosphate (R03503, EC 2.7.6.3). Catalysed by 2-amino-4-hydroxy-6-hydroxymethyldihydropteridine diphosphokinase: BL01_16635, BL01_19420.
Step 9: From the product of step 7: 6-(Hydroxymethyl)-7,8-dihydropterin <=> Dihydropteroate. 6-(Hydroxymethyl)-7,8-dihydropterin + 4-Aminobenzoate <=> Dihydropteroate + H2O (R03066, EC 2.5.1.15). Catalysed by dihydropteroate synthase: folP (BL01_05580).
Step 10: From the product of step 8: 6-Hydroxymethyl-7,8-dihydropterin diphosphate <=> Dihydropteroate. 6-Hydroxymethyl-7,8-dihydropterin diphosphate + 4-Aminobenzoate <=> Diphosphate + Dihydropteroate (R03067, EC 2.5.1.15). Catalysed by dihydropteroate synthase: folP.
Step 11: Dihydropteroate <=> Dihydrofolate. ATP + Dihydropteroate + L-Glutamate <=> ADP + Orthophosphate + Dihydrofolate (R02237, EC 6.3.2.12, 6.3.2.17). Catalysed by dihydrofolate synthase / folylpolyglutamate synthase: BL01_10645.
Step 12: Dihydrofolate <=> Tetrahydrofolate. Tetrahydrofolate + NAD+ <=> Dihydrofolate + NADH + H+ (R00936, EC 1.5.1.3). Catalysed by dihydrofolate reductase: BL01_12895. Alternatively: Tetrahydrofolate + NADP+ <=> Dihydrofolate + NADPH + H+ (R00939, EC 1.5.1.3). Catalysed by dihydrofolate reductase: BL01_12895.

De novo purine biosynthesis, PRPP + glutamine => IMP (module M00048, complete in this genome)
Step 1: 5-Phospho-alpha-D-ribose 1-diphosphate + L-Glutamine <=> 5-Phosphoribosylamine. 5-Phosphoribosylamine + Diphosphate + L-Glutamate <=> L-Glutamine + 5-Phospho-alpha-D-ribose 1-diphosphate + H2O (R01072, EC 2.4.2.14). Catalysed by amidophosphoribosyltransferase: BL01_09290.
Step 2: 5-Phosphoribosylamine <=> 5'-Phosphoribosylglycinamide. ATP + 5-Phosphoribosylamine + Glycine <=> ADP + Orthophosphate + 5'-Phosphoribosylglycinamide (R04144, EC 6.3.4.13). Catalysed by phosphoribosylamine---glycine ligase: BL01_12635.
Step 3: 5'-Phosphoribosylglycinamide <=> 5'-Phosphoribosyl-N-formylglycinamide. 10-Formyltetrahydrofolate + 5'-Phosphoribosylglycinamide <=> Tetrahydrofolate + 5'-Phosphoribosyl-N-formylglycinamide (R04325, EC 2.1.2.2). Catalysed by phosphoribosylglycinamide formyltransferase 1: BL01_05955. Alternatively: Formate + ATP + 5'-Phosphoribosylglycinamide <=> ADP + Orthophosphate + 5'-Phosphoribosyl-N-formylglycinamide (R06974, EC 6.3.1.21). Catalysed by phosphoribosylglycinamide formyltransferase 2: BL01_02705.
Step 4: 5'-Phosphoribosyl-N-formylglycinamide <=> 2-(Formamido)-N1-(5'-phosphoribosyl)acetamidine. ATP + 5'-Phosphoribosyl-N-formylglycinamide + L-Glutamine + H2O <=> ADP + Orthophosphate + 2-(Formamido)-N1-(5'-phosphoribosyl)acetamidine + L-Glutamate (R04463, EC 6.3.5.3). Catalysed by phosphoribosylformylglycinamidine synthase: BL01_06065.
Step 5: 2-(Formamido)-N1-(5'-phosphoribosyl)acetamidine <=> Aminoimidazole ribotide. ATP + 2-(Formamido)-N1-(5'-phosphoribosyl)acetamidine <=> ADP + Orthophosphate + Aminoimidazole ribotide (R04208, EC 6.3.3.1). Catalysed by phosphoribosylformylglycinamidine cyclo-ligase: BL01_05960.
Step 6: Aminoimidazole ribotide <=> 5-Carboxyamino-1-(5-phospho-D-ribosyl)imidazole. ATP + Aminoimidazole ribotide + HCO3- <=> ADP + Orthophosphate + 5-Carboxyamino-1-(5-phospho-D-ribosyl)imidazole (R07404, EC 6.3.4.18). Catalysed by 5-(carboxyamino)imidazole ribonucleotide synthase: BL01_14905.
Step 7: 5-Carboxyamino-1-(5-phospho-D-ribosyl)imidazole <=> 1-(5-Phospho-D-ribosyl)-5-amino-4-imidazolecarboxylate (R07405, EC 5.4.99.18). Catalysed by 5-(carboxyamino)imidazole ribonucleotide mutase: BL01_14910.
Step 8: 1-(5-Phospho-D-ribosyl)-5-amino-4-imidazolecarboxylate <=> 1-(5'-Phosphoribosyl)-5-amino-4-(N-succinocarboxamide)-imidazole. ATP + 1-(5-Phospho-D-ribosyl)-5-amino-4-imidazolecarboxylate + L-Aspartate <=> ADP + Orthophosphate + 1-(5'-Phosphoribosyl)-5-amino-4-(N-succinocarboxamide)-imidazole (R04591, EC 6.3.2.6). Catalysed by phosphoribosylaminoimidazole-succinocarboxamide synthase: BL01_06805.
Step 9: 1-(5'-Phosphoribosyl)-5-amino-4-(N-succinocarboxamide)-imidazole <=> 1-(5'-Phosphoribosyl)-5-amino-4-imidazolecarboxamide. 1-(5'-Phosphoribosyl)-5-amino-4-(N-succinocarboxamide)-imidazole <=> Fumarate + 1-(5'-Phosphoribosyl)-5-amino-4-imidazolecarboxamide (R04559, EC 4.3.2.2). Catalysed by adenylosuccinate lyase: BL01_05040.
Step 10: 1-(5'-Phosphoribosyl)-5-amino-4-imidazolecarboxamide <=> 1-(5'-Phosphoribosyl)-5-formamido-4-imidazolecarboxamide. 10-Formyltetrahydrofolate + 1-(5'-Phosphoribosyl)-5-amino-4-imidazolecarboxamide <=> Tetrahydrofolate + 1-(5'-Phosphoribosyl)-5-formamido-4-imidazolecarboxamide (R04560, EC 2.1.2.3). Catalysed by phosphoribosylaminoimidazolecarboxamide formyltransferase / IMP cyclohydrolase: purH (BL01_12640).
Step 11: 1-(5'-Phosphoribosyl)-5-formamido-4-imidazolecarboxamide <=> IMP. IMP + H2O <=> 1-(5'-Phosphoribosyl)-5-formamido-4-imidazolecarboxamide (R01127, EC 3.5.4.10). Catalysed by phosphoribosylaminoimidazolecarboxamide formyltransferase / IMP cyclohydrolase: purH.

Valine/isoleucine biosynthesis, pyruvate => valine / 2-oxobutanoate => isoleucine (module M00019, complete in this genome)
Step 1: Pyruvate <=> (S)-2-Acetolactate. (S)-2-Acetolactate + CO2 <=> 2 Pyruvate (R00226, EC 2.2.1.6). Catalysed by acetolactate synthase I/II/III large subunit: BL01_11495, BL01_16820; acetolactate synthase I/III small subunit: BL01_16815.
Step 2: (S)-2-Acetolactate <=> 3-Hydroxy-3-methyl-2-oxobutanoic acid (R05071, EC 1.1.1.86). Catalysed by ketol-acid reductoisomerase: BL01_16810.
Step 3: 3-Hydroxy-3-methyl-2-oxobutanoic acid => (R)-2,3-Dihydroxy-3-methylbutanoate. (R)-2,3-Dihydroxy-3-methylbutanoate + NADP+ <=> 3-Hydroxy-3-methyl-2-oxobutanoic acid + NADPH + H+ (R04440, EC 1.1.1.86). Catalysed by ketol-acid reductoisomerase: BL01_16810.
Alternative to steps 2-3: (S)-2-Acetolactate => (R)-2,3-Dihydroxy-3-methylbutanoate. (R)-2,3-Dihydroxy-3-methylbutanoate + NADP+ <=> (S)-2-Acetolactate + NADPH + H+ (R04439, EC 1.1.1.86). Catalysed by ketol-acid reductoisomerase: BL01_16810.
Step 4: (R)-2,3-Dihydroxy-3-methylbutanoate <=> 3-Methyl-2-oxobutanoic acid. (R)-2,3-Dihydroxy-3-methylbutanoate <=> 3-Methyl-2-oxobutanoic acid + H2O (R04441, EC 4.2.1.9). Catalysed by dihydroxy-acid dehydratase: BL01_06640.
Step 5: 3-Methyl-2-oxobutanoic acid <=> L-Valine. L-Valine + 2-Oxoglutarate <=> 3-Methyl-2-oxobutanoic acid + L-Glutamate (R01214, EC 2.6.1.42). Catalysed by branched-chain amino acid aminotransferase: BL01_10840.
Step 6: New starting compound: 2-Oxobutanoate <=> (S)-2-Aceto-2-hydroxybutanoate. Pyruvate + 2-Oxobutanoate <=> (S)-2-Aceto-2-hydroxybutanoate + CO2 (R08648, EC 2.2.1.6). Catalysed by acetolactate synthase I/II/III large subunit: BL01_11495, BL01_16820; acetolactate synthase I/III small subunit: BL01_16815.
Step 7: (S)-2-Aceto-2-hydroxybutanoate <=> (R)-3-Hydroxy-3-methyl-2-oxopentanoate (R05069, EC 1.1.1.86). Catalysed by ketol-acid reductoisomerase: BL01_16810.
Step 8: (R)-3-Hydroxy-3-methyl-2-oxopentanoate => (R)-2,3-Dihydroxy-3-methylpentanoate. (R)-2,3-Dihydroxy-3-methylpentanoate + NADP+ <=> (R)-3-Hydroxy-3-methyl-2-oxopentanoate + NADPH + H+ (R05068, EC 1.1.1.86). Catalysed by ketol-acid reductoisomerase: BL01_16810.
Step 9: (R)-2,3-Dihydroxy-3-methylpentanoate <=> (S)-3-Methyl-2-oxopentanoic acid. (R)-2,3-Dihydroxy-3-methylpentanoate <=> (S)-3-Methyl-2-oxopentanoic acid + H2O (R05070, EC 4.2.1.9). Catalysed by dihydroxy-acid dehydratase: BL01_06640.
Step 10: (S)-3-Methyl-2-oxopentanoic acid <=> L-Isoleucine. L-Isoleucine + 2-Oxoglutarate <=> (S)-3-Methyl-2-oxopentanoic acid + L-Glutamate (R02199, EC 2.6.1.42). Catalysed by branched-chain amino acid aminotransferase: BL01_10840.

Lysine biosynthesis, succinyl-DAP pathway, aspartate => lysine (module M00016, complete in this genome)
Step 1: L-Aspartate <=> 4-Phospho-L-aspartate. ATP + L-Aspartate <=> ADP + 4-Phospho-L-aspartate (R00480, EC 2.7.2.4). Catalysed by aspartate kinase: BL01_15565.
